De Novo Triacylglycerol Biosynthesis TG(15:0/14:0/16:1(9Z)) (SMP0132256)

Organism: Mus musculus
Category: Metabolite Pathway / Metabolic

Description:
A triglyceride (TG, triacylglycerol, TAG, or triacylglyceride) is an ester derived from glycerol and three fatty acids. Triglycerides are the main constituents of body fat in humans and other animals, as well as vegetable fat. They are also present in the blood to enable the bidirectional transference of adipose fat and blood glucose from the liver, and are a major component of human skin oils. (Wikipedia) De novo biosynthesis of triglycerides is also known as the phosphatidic acid pathway, and it is mainly associated with the liver and adipose tissue. All membrane-localized enzymes are coloured dark green in the image. First, dihydroxyacetone phosphate (or glycerone phosphate) from glycolysis is used by the cytosolic enzyme glycerol-3-phosphate dehydrogenase [NAD(+)] to synthesize sn-glycerol 3-phosphate. Second, the mitochondrial outer membrane enzyme glycerol-3-phosphate acyltransferase esterifies an acyl-group to the sn-1 position of sn-glycerol 3-phosphate to form 1-acyl-sn-glycerol 3-phosphate (lysophosphatidic acid or LPA). The next three steps are localized to the endoplasmic reticulum membrane. The enzyme 1-acyl-sn-glycerol-3-phosphate acyltransferase converts LPA into phosphatidic acid (1,2-diacyl-sn-glycerol 3-phosphate) by esterifying an acyl-group to the sn-2 position of the glycerol backbone. Next, magnesium-dependent phosphatidate phosphatase catalyzes the conversion of phosphatidic acid into diacylglycerol. Last, the enzyme diacylglycerol O-acyltransferase synthesizes triacylglycerol from diacylglycerol and a fatty acyl-CoA.

Proteins:
Glycerol-3-phosphate dehydrogenase [NAD(+)], cytoplasmic (Gpd1, P13707)

Metabolites:
Coenzyme A; DG(15:0/14:0/0:0); Dihydroxyacetone phosphate; Glycerol 3-phosphate; Hydrogen Ion; LysoPA(15:0/0:0); NAD; NADH; PA(15:0/14:0); Palmitoleyl-CoA; Pentadecanoyl-CoA; Phosphate; Tetradecanoyl-CoA ; TG(15:0/14:0/16:1(9Z)); Water

Reactions among these elements:
1. Dihydroxyacetone phosphate + NADH => Glycerol 3-phosphate + NAD; catalysed by Glycerol-3-phosphate dehydrogenase [NAD(+)], cytoplasmic (Gpd1)
2. Pentadecanoyl-CoA + Glycerol 3-phosphate => Coenzyme A + LysoPA(15:0/0:0); catalysed by Glycerol-3-phosphate acyltransferase (Gpam), glycerol-3-phosphate acyltransferase
3. LysoPA(15:0/0:0) + Tetradecanoyl-CoA  => Coenzyme A + PA(15:0/14:0); catalysed by 1-Acyl-sn-glycerol-3-phosphate acyltransferase
4. PA(15:0/14:0) + Water => DG(15:0/14:0/0:0) + Phosphate; catalysed by Phosphatidate phosphatase
5. DG(15:0/14:0/0:0) + Palmitoleyl-CoA => TG(15:0/14:0/16:1(9Z)) + Coenzyme A; catalysed by Diacylglycerol O-acyltransferase

References:
PMID 3027100, PMID 3755721, PMID 3015943, PMID 1721057, PMID 16682971, PMID 16141072, PMID 9299423, PMID 14656967, PMID 15367102, PMID 11792863, PMID 11138012, PMID 9789033